Streptomycin biosynthesis in Limosilactobacillus reuteri
Subsystem of Lactobacillus reuteri strain KLR1004 (Tjmoutinho/Lactobacillus), a genome-scale metabolic model of Limosilactobacillus reuteri. It holds 5 reactions and 6 genes.
The model file names no subsystems; reactions are grouped by the subsystem or pathway that their identifiers have in BiGG, VMH, KEGG or MetaCyc, so a group may be only a fragment of its pathway.

- dTDPglucose -> H2O + dTDP-4-oxo-6-deoxy-D-glucose in the cytosol. dTDPglucose 4,6-hydro-lyase (EC 4.2.1.46), encoded by 1598_._295_._peg_._30.
- H2O + Inositol 3-phosphate -> Phosphate + L-Inositol in the cytosol. 1D-myo-Inositol 3-phosphate phosphohydrolase (EC 3.1.3.25), encoded by 1598_._295_._peg_._1473.
- ATP + Streptomycin <-> ADP + Streptomycin 6-phosphate in the cytosol. ATP:streptomycin 6-phosphotransferase (EC 2.7.1.72), encoded by 1598_._295_._peg_._313 or 1598_._295_._peg_._862.
- ATP + D-Glucose <-> ADP + H+ + D-glucose-6-phosphate in the cytosol. ATP:D-glucose 6-phosphotransferase (EC 2.7.1.1, 2.7.1.2), encoded by 1598_._295_._peg_._1073.
- NADP + dTDP-rhamnose <-> NADPH + H+ + dTDP-4-oxo-L-rhamnose in the cytosol. dTDP-6-deoxy-L-mannose:NADP+ 4-oxidoreductase (EC 1.1.1.133), encoded by 1598_._295_._peg_._31 or 1598_._295_._peg_._31.